One subsystem of bin_24_unicycler (gzampieri/coco_paper), a genome-scale metabolic model of an organism or community that the file does not name: 3 reactions and 2 genes.
The model file names no subsystems; reactions are grouped by the subsystem or pathway that their identifiers have in BiGG, VMH, KEGG or MetaCyc, so a group may be only a fragment of its pathway.

1. Alcohol dehydrogenase  glycerol  NADP, EC 1.1.1.72
   D-Glyceraldehyde + H+ + NADPH → Glycerol + NADP+  (cytosol)
   Genes: bin_24_unicycler__2_172

2. Dihydroxyacetone kinase, EC 2.7.1.29
   ATP + Dihydroxyacetone → ADP + Dihydroxyacetone phosphate + H+  (cytosol)
   Genes: bin_24_unicycler__5_12

3. D-Glyceraldehyde dehydrogenase, EC 1.2.1.3
   D-Glyceraldehyde + H2O + NAD+ → (R)-Glycerate + 2 H+ + NADH  (cytosol)

Genes: bin_24_unicycler__2_172, bin_24_unicycler__5_12

Subsystem: Glycerolipid metabolism